# Citrate cycle (TCA cycle) - Enterobacter sp. SES19
KEGG pathway ente00020
Organism: Enterobacter sp. SES19 (Prokaryotes > Bacteria > Enterobacteria > Enterobacter)
The steps and any description are KEGG's general ones. This genome's genes are matched to them by orthology.
Only part of this genome's gene assignments is listed here.
Class: Metabolism > Carbohydrate metabolism

Citrate cycle, second carbon oxidation, 2-oxoglutarate => oxaloacetate (module M00011, complete in this genome):
1. 2-Oxoglutarate + Enzyme N6-(lipoyl)lysine => [Dihydrolipoyllysine-residue succinyltransferase] S-succinyldihydrolipoyllysine. 2-Oxoglutarate + Thiamin diphosphate <=> 3-Carboxy-1-hydroxypropyl-ThPP + CO2 (R00621, EC 1.2.4.2). Catalysed by 2-oxoglutarate dehydrogenase E1 component: sucA (GXP72_06425). Then: 3-Carboxy-1-hydroxypropyl-ThPP + Enzyme N6-(lipoyl)lysine <=> [Dihydrolipoyllysine-residue succinyltransferase] S-succinyldihydrolipoyllysine + Thiamin diphosphate (R03316, EC 1.2.4.2). Catalysed by 2-oxoglutarate dehydrogenase E1 component: sucA. Alternatively: 2-Oxoglutarate + Enzyme N6-(lipoyl)lysine <=> [Dihydrolipoyllysine-residue succinyltransferase] S-succinyldihydrolipoyllysine + CO2 (R01700, EC 1.2.4.2). Catalysed by 2-oxoglutarate dehydrogenase E1 component: sucA.
2. [Dihydrolipoyllysine-residue succinyltransferase] S-succinyldihydrolipoyllysine <=> Succinyl-CoA + Enzyme N6-(dihydrolipoyl)lysine. Succinyl-CoA + Enzyme N6-(dihydrolipoyl)lysine <=> CoA + [Dihydrolipoyllysine-residue succinyltransferase] S-succinyldihydrolipoyllysine (R02570, EC 2.3.1.61). Catalysed by 2-oxoglutarate dehydrogenase E2 component (dihydrolipoamide succinyltransferase): odhB (GXP72_06430).
3. Enzyme N6-(dihydrolipoyl)lysine <=> Enzyme N6-(lipoyl)lysine. Enzyme N6-(dihydrolipoyl)lysine + NAD+ <=> Enzyme N6-(lipoyl)lysine + NADH + H+ (R07618, EC 1.8.1.4). Catalysed by dihydrolipoyl dehydrogenase: lpdA (GXP72_03810).
4. Succinyl-CoA <=> Succinate. ATP + Succinate + CoA <=> ADP + Orthophosphate + Succinyl-CoA (R00405, EC 6.2.1.5). Catalysed by succinyl-CoA synthetase alpha subunit: sucD (GXP72_06440); succinyl-CoA synthetase beta subunit: sucC (GXP72_06435).
5. Succinate <=> Fumarate. Quinone + Succinate <=> Hydroquinone + Fumarate (R02164, EC 1.3.5.1). Catalysed by succinate dehydrogenase flavoprotein subunit: sdhA (GXP72_06415); succinate dehydrogenase iron-sulfur subunit: sdhB (GXP72_06420); succinate dehydrogenase cytochrome b subunit: sdhC (GXP72_06405); succinate dehydrogenase membrane anchor subunit: sdhD (GXP72_06410); succinate dehydrogenase flavoprotein subunit: frdA (GXP72_02055); succinate dehydrogenase iron-sulfur subunit: GXP72_02050; succinate dehydrogenase subunit C: frdC (GXP72_02045); succinate dehydrogenase subunit D: frdD (GXP72_02040).
6. Fumarate <=> (S)-Malate. (S)-Malate <=> Fumarate + H2O (R01082, EC 4.2.1.2). Catalysed by fumarate hydratase D: fumD (GXP72_09655); fumarate hydratase, class II: fumC (GXP72_09980).
7. (S)-Malate => Oxaloacetate. (S)-Malate + NAD+ <=> Oxaloacetate + NADH + H+ (R00342, EC 1.1.1.37). Catalysed by malate dehydrogenase: mdh (GXP72_20450). Alternatively: (S)-Malate + Quinone <=> Oxaloacetate + Hydroquinone (R00361, EC 1.1.5.4). Catalysed by malate dehydrogenase (quinone): mqo (GXP72_15750).

Pyruvate oxidation, pyruvate => acetyl-CoA (module M00307, complete in this genome):
1. Pyruvate + Thiamin diphosphate => 2-(alpha-Hydroxyethyl)thiamine diphosphate. Pyruvate + Thiamin diphosphate <=> 2-(alpha-Hydroxyethyl)thiamine diphosphate + CO2 (R00014, EC 1.2.4.1). Catalysed by pyruvate dehydrogenase E1 component: aceE (GXP72_03800).
2. 2-(alpha-Hydroxyethyl)thiamine diphosphate + Enzyme N6-(lipoyl)lysine <=> [Dihydrolipoyllysine-residue acetyltransferase] S-acetyldihydrolipoyllysine + Thiamin diphosphate (R03270, EC 1.2.4.1). Catalysed by pyruvate dehydrogenase E1 component: aceE.
3. [Dihydrolipoyllysine-residue acetyltransferase] S-acetyldihydrolipoyllysine <=> Acetyl-CoA + Enzyme N6-(dihydrolipoyl)lysine. Acetyl-CoA + Enzyme N6-(dihydrolipoyl)lysine <=> CoA + [Dihydrolipoyllysine-residue acetyltransferase] S-acetyldihydrolipoyllysine (R02569, EC 2.3.1.12). Catalysed by pyruvate dehydrogenase E2 component (dihydrolipoyllysine-residue acetyltransferase): aceF (GXP72_03805).
Alternative to steps 1-3: Pyruvate => Acetyl-CoA. Pyruvate + CoA + NAD+ <=> Acetyl-CoA + CO2 + NADH + H+ (R00209, EC 1.2.1.104). Catalysed by pyruvate dehydrogenase E1 component: aceE; dihydrolipoyl dehydrogenase: lpdA; pyruvate dehydrogenase E2 component (dihydrolipoyllysine-residue acetyltransferase): aceF. Alternatively: 2 Reduced ferredoxin + Acetyl-CoA + CO2 + 2 H+ <=> 2 Oxidized ferredoxin + Pyruvate + CoA (R01196, EC 1.2.7.1). Catalysed by pyruvate-ferredoxin/flavodoxin oxidoreductase: nifJ (GXP72_12335). Alternatively: Pyruvate + CoA + Oxidized flavodoxin <=> Acetyl-CoA + CO2 + Reduced flavodoxin (R10866, EC 1.2.8.1). Catalysed by pyruvate-ferredoxin/flavodoxin oxidoreductase: nifJ.
4. Enzyme N6-(dihydrolipoyl)lysine <=> Enzyme N6-(lipoyl)lysine. Reaction R07618 (lpdA), as in step 3 of module M00011.

Citrate cycle, first carbon oxidation, oxaloacetate => 2-oxoglutarate (module M00010, complete in this genome):
1. Oxaloacetate + Acetyl-CoA <=> Citrate. Reaction R00351.
2. Citrate <=> Isocitrate. Citrate <=> cis-Aconitate + H2O (R01325, EC 4.2.1.3). Catalysed by aconitate hydratase A / 2-methylisocitrate dehydratase: acnA (GXP72_12990). Then: Isocitrate <=> cis-Aconitate + H2O (R01900, EC 4.2.1.3). Catalysed by aconitate hydratase A / 2-methylisocitrate dehydratase: acnA. Alternatively: Citrate <=> Isocitrate (R01324, EC 4.2.1.3). Catalysed by aconitate hydratase A / 2-methylisocitrate dehydratase: acnA.
3. Isocitrate => 2-Oxoglutarate. Isocitrate + NADP+ <=> Oxalosuccinate + NADPH + H+ (R01899, EC 1.1.1.42). Catalysed by isocitrate dehydrogenase: icd (GXP72_08965). Then: Oxalosuccinate <=> 2-Oxoglutarate + CO2 (R00268, EC 1.1.1.42). Catalysed by isocitrate dehydrogenase: icd. Alternatively: Isocitrate + NADP+ <=> 2-Oxoglutarate + CO2 + NADPH + H+ (R00267, EC 1.1.1.42). Catalysed by isocitrate dehydrogenase: icd.

Further reactions:
Oxaloacetate => Phosphoenolpyruvate. ATP + Oxaloacetate <=> ADP + Phosphoenolpyruvate + CO2 (R00341, EC 4.1.1.49). Catalysed by phosphoenolpyruvate carboxykinase (ATP): pckA (GXP72_21185).

Modules complete in this genome:
Citrate cycle, first carbon oxidation, oxaloacetate => 2-oxoglutarate (M00010)
Citrate cycle, second carbon oxidation, 2-oxoglutarate => oxaloacetate (M00011)
Gluconeogenesis, oxaloacetate => fructose-6P (M00003)
Pyruvate oxidation, pyruvate => acetyl-CoA (M00307)
